Pathway: 2-Oxocarboxylic acid metabolism - Rugamonas sp. DEMB1
KEGG pathway rug01210
Organism: Rugamonas sp. DEMB1 (Prokaryotes > Bacteria > Betaproteobacteria > Rugamonas)
The steps and any description are KEGG's general ones. This genome's genes are matched to them by orthology.
Class: Pathway map

2-Oxocarboxylic acids, also called 2-oxo acids and alpha-keto acids, are the most elementary set of metabolites that includes pyruvate (2-oxopropanoate), 2-oxobutanoate, oxaloacetate (2-oxosuccinate) and 2-oxoglutarate. This diagram illustrates the architecture of chain extension and modification reaction modules for 2-oxocarboxylic acids. The chain extension module RM001 is a tricarboxylic pathway where acetyl-CoA derived carbon is used to extend the chain length by one. The chain modification modules RM002 (including RM032) and RM033, together with a reductive amination step (RC00006 or RC00036), generate basic and branched-chain amino acids, respectively. The modification module RM030 is used in the biosynthesis of glucosinolates, a class of plant secondary metabolites, for conversion to oxime followed by addition of thio-glucose moiety. Furthermore, the chain extension from 2-oxoadipate to 2-oxosuberate is followed by coenzyme B biosynthesis in methonogenic archaea.

## Valine/isoleucine biosynthesis, pyruvate => valine / 2-oxobutanoate => isoleucine (module M00019, complete in this genome)
Step 1: Pyruvate => (S)-2-Acetolactate. (S)-2-Acetolactate + CO2 <=> 2 Pyruvate (R00226, EC 2.2.1.6). Catalysed by acetolactate synthase I/II/III large subunit: QC826_07870, QC826_14785, QC826_24245; acetolactate synthase I/III small subunit: ilvN (QC826_07875).
Step 2: (S)-2-Acetolactate <=> 3-Hydroxy-3-methyl-2-oxobutanoic acid (R05071, EC 1.1.1.86). Catalysed by ketol-acid reductoisomerase: ilvC (QC826_07880).
Step 3: 3-Hydroxy-3-methyl-2-oxobutanoic acid => (R)-2,3-Dihydroxy-3-methylbutanoate. (R)-2,3-Dihydroxy-3-methylbutanoate + NADP+ <=> 3-Hydroxy-3-methyl-2-oxobutanoic acid + NADPH + H+ (R04440, EC 1.1.1.86). Catalysed by ketol-acid reductoisomerase: ilvC.
* Alternative to steps 2-3: (S)-2-Acetolactate => (R)-2,3-Dihydroxy-3-methylbutanoate. (R)-2,3-Dihydroxy-3-methylbutanoate + NADP+ <=> (S)-2-Acetolactate + NADPH + H+ (R04439, EC 1.1.1.86). Catalysed by ketol-acid reductoisomerase: ilvC.
Step 4: (R)-2,3-Dihydroxy-3-methylbutanoate => 3-Methyl-2-oxobutanoic acid. (R)-2,3-Dihydroxy-3-methylbutanoate <=> 3-Methyl-2-oxobutanoic acid + H2O (R04441, EC 4.2.1.9). Catalysed by dihydroxy-acid dehydratase: ilvD (QC826_04600).
Step 5: 3-Methyl-2-oxobutanoic acid <=> L-Valine. L-Valine + 2-Oxoglutarate <=> 3-Methyl-2-oxobutanoic acid + L-Glutamate (R01214, EC 2.6.1.42). Catalysed by branched-chain amino acid aminotransferase: QC826_11560.
Step 6: New starting compound: 2-Oxobutanoate => (S)-2-Aceto-2-hydroxybutanoate. Pyruvate + 2-Oxobutanoate <=> (S)-2-Aceto-2-hydroxybutanoate + CO2 (R08648, EC 2.2.1.6). Catalysed by acetolactate synthase I/II/III large subunit: QC826_07870, QC826_14785, QC826_24245; acetolactate synthase I/III small subunit: ilvN.
Step 7: (S)-2-Aceto-2-hydroxybutanoate <=> (R)-3-Hydroxy-3-methyl-2-oxopentanoate (R05069, EC 1.1.1.86). Catalysed by ketol-acid reductoisomerase: ilvC.
Step 8: (R)-3-Hydroxy-3-methyl-2-oxopentanoate => (R)-2,3-Dihydroxy-3-methylpentanoate. (R)-2,3-Dihydroxy-3-methylpentanoate + NADP+ <=> (R)-3-Hydroxy-3-methyl-2-oxopentanoate + NADPH + H+ (R05068, EC 1.1.1.86). Catalysed by ketol-acid reductoisomerase: ilvC.
Step 9: (R)-2,3-Dihydroxy-3-methylpentanoate => (S)-3-Methyl-2-oxopentanoic acid. (R)-2,3-Dihydroxy-3-methylpentanoate <=> (S)-3-Methyl-2-oxopentanoic acid + H2O (R05070, EC 4.2.1.9). Catalysed by dihydroxy-acid dehydratase: ilvD.
Step 10: (S)-3-Methyl-2-oxopentanoic acid <=> L-Isoleucine. L-Isoleucine + 2-Oxoglutarate <=> (S)-3-Methyl-2-oxopentanoic acid + L-Glutamate (R02199, EC 2.6.1.42). Catalysed by branched-chain amino acid aminotransferase: QC826_11560.

## Citrate cycle, first carbon oxidation, oxaloacetate => 2-oxoglutarate (module M00010, complete in this genome)
Step 1: Oxaloacetate + Acetyl-CoA => Citrate. Citrate + CoA <=> Acetyl-CoA + H2O + Oxaloacetate (R00351, EC 2.3.3.1, 2.3.3.5). Catalysed by citrate synthase: QC826_04710, QC826_14795; 2-methylcitrate synthase: prpC (QC826_21110).
Step 2: Citrate => Isocitrate. Citrate <=> cis-Aconitate + H2O (R01325, EC 4.2.1.3). Catalysed by aconitate hydratase 2 / 2-methylisocitrate dehydratase: QC826_11100. Then: Isocitrate <=> cis-Aconitate + H2O (R01900, EC 4.2.1.3). Catalysed by aconitate hydratase 2 / 2-methylisocitrate dehydratase: QC826_11100. Alternatively: Citrate <=> Isocitrate (R01324, EC 4.2.1.3). Catalysed by aconitate hydratase 2 / 2-methylisocitrate dehydratase: QC826_11100.
Step 3: Isocitrate => 2-Oxoglutarate. Isocitrate + NADP+ <=> Oxalosuccinate + NADPH + H+ (R01899, EC 1.1.1.42). Catalysed by isocitrate dehydrogenase: icd (QC826_21170). Then: Oxalosuccinate <=> 2-Oxoglutarate + CO2 (R00268, EC 1.1.1.42). Catalysed by isocitrate dehydrogenase: icd. Alternatively: Isocitrate + NADP+ <=> 2-Oxoglutarate + CO2 + NADPH + H+ (R00267, EC 1.1.1.42). Catalysed by isocitrate dehydrogenase: icd.

## Leucine biosynthesis, 2-oxoisovalerate => 2-oxoisocaproate (module M00432, complete in this genome)
Step 1: 3-Methyl-2-oxobutanoic acid + Acetyl-CoA => alpha-Isopropylmalate. alpha-Isopropylmalate + CoA <=> Acetyl-CoA + 3-Methyl-2-oxobutanoic acid + H2O (R01213, EC 2.3.3.13). Catalysed by 2-isopropylmalate synthase: QC826_07905, leuA (QC826_18510).
Step 2: alpha-Isopropylmalate => (2R,3S)-3-Isopropylmalate. alpha-Isopropylmalate <=> 2-Isopropylmaleate + H2O (R03968, EC 4.2.1.33). Catalysed by 3-isopropylmalate/(R)-2-methylmalate dehydratase large subunit: leuC (QC826_06535); 3-isopropylmalate/(R)-2-methylmalate dehydratase small subunit: leuD (QC826_06545). Then: (2R,3S)-3-Isopropylmalate <=> 2-Isopropylmaleate + H2O (R04001, EC 4.2.1.33). Catalysed by 3-isopropylmalate/(R)-2-methylmalate dehydratase large subunit: leuC; 3-isopropylmalate/(R)-2-methylmalate dehydratase small subunit: leuD.
Step 3: (2R,3S)-3-Isopropylmalate => 4-Methyl-2-oxopentanoate. (2R,3S)-3-Isopropylmalate + NAD+ <=> (2S)-2-Isopropyl-3-oxosuccinate + NADH + H+ (R04426, EC 1.1.1.85). Catalysed by 3-isopropylmalate dehydrogenase: leuB (QC826_06550). Then: 4-Methyl-2-oxopentanoate + CO2 <=> (2S)-2-Isopropyl-3-oxosuccinate (R01652). Non-enzymatic.

## Ornithine biosynthesis, glutamate => ornithine (module M00028, partly present)
Step 1: L-Glutamate => N-Acetyl-L-glutamate. Acetyl-CoA + L-Glutamate <=> CoA + N-Acetyl-L-glutamate (R00259, EC 2.3.1.1). Catalysed by glutamate N-acetyltransferase / amino-acid N-acetyltransferase: argJ (QC826_24045); amino-acid N-acetyltransferase: argA (QC826_05750).
Step 2: N-Acetyl-L-glutamate => N-Acetyl-L-glutamate 5-phosphate. ATP + N-Acetyl-L-glutamate <=> ADP + N-Acetyl-L-glutamate 5-phosphate (R02649, EC 2.7.2.8). Catalysed by acetylglutamate kinase: argB (QC826_28965).
Step 3: N-Acetyl-L-glutamate 5-phosphate => N-Acetyl-L-glutamate 5-semialdehyde. N-Acetyl-L-glutamate 5-semialdehyde + Orthophosphate + NADP+ <=> N-Acetyl-L-glutamate 5-phosphate + NADPH + H+ (R03443, EC 1.2.1.38). Catalysed by N-acetyl-gamma-glutamyl-phosphate reductase: argC (QC826_24820).
Step 4: N-Acetyl-L-glutamate 5-semialdehyde => N-Acetylornithine. Reaction R02283. No gene is listed for this step.
Step 5: N-Acetylornithine => L-Ornithine. N-Acetylornithine + L-Glutamate <=> L-Ornithine + N-Acetyl-L-glutamate (R02282, EC 2.3.1.35). Catalysed by glutamate N-acetyltransferase / amino-acid N-acetyltransferase: argJ.

## Isoleucine biosynthesis, pyruvate => 2-oxobutanoate (module M00535, partly present)
Step 1: Pyruvate => (R)-2-Methylmalate. Reaction R07399. No gene is listed for this step.
Step 2: (R)-2-Methylmalate => 2-Methylmaleate. (R)-2-Methylmalate <=> 2-Methylmaleate + H2O (R03896, EC 4.2.1.35). Catalysed by 3-isopropylmalate/(R)-2-methylmalate dehydratase large subunit: leuC; 3-isopropylmalate/(R)-2-methylmalate dehydratase small subunit: leuD.
Step 3: 2-Methylmaleate => D-erythro-3-Methylmalate. 2-Methylmaleate + H2O <=> D-erythro-3-Methylmalate (R03898, EC 4.2.1.35). Catalysed by 3-isopropylmalate/(R)-2-methylmalate dehydratase large subunit: leuC; 3-isopropylmalate/(R)-2-methylmalate dehydratase small subunit: leuD.
Step 4: D-erythro-3-Methylmalate => 2-Oxobutanoate. 2-Oxobutanoate + CO2 + NADH + H+ <=> D-erythro-3-Methylmalate + NAD+ (R00994, EC 1.1.1.85). Catalysed by 3-isopropylmalate dehydrogenase: leuB.

## Further reactions
* L-Aspartate => 4-Phospho-L-aspartate. ATP + L-Aspartate <=> ADP + 4-Phospho-L-aspartate (R00480, EC 2.7.2.4). Catalysed by aspartate kinase: QC826_17705.
* 4-Phospho-L-aspartate => L-Aspartate 4-semialdehyde. L-Aspartate 4-semialdehyde + Orthophosphate + NADP+ <=> 4-Phospho-L-aspartate + NADPH + H+ (R02291, EC 1.2.1.11). Catalysed by aspartate-semialdehyde dehydrogenase: asd (QC826_06555).
* 2-Oxoglutarate => Succinyl-CoA. 2-Oxoglutarate + CoA + NAD+ <=> Succinyl-CoA + CO2 + NADH + H+ (R08549, EC 1.2.1.105). Catalysed by 2-oxoglutarate dehydrogenase E1 component: QC826_07275; dihydrolipoyl dehydrogenase: lpdA (QC826_04655), lpdA (QC826_07290), QC826_30295; 2-oxoglutarate dehydrogenase E2 component (dihydrolipoamide succinyltransferase): odhB (QC826_07280).
* 2-Oxoadipate => Glutaryl-CoA. 2-Oxoadipate + CoA + NAD+ <=> Glutaryl-CoA + CO2 + NADH + H+ (R01933, EC 1.2.1.-). Catalysed by dihydrolipoyl dehydrogenase: lpdA, QC826_30295; 2-oxoglutarate dehydrogenase E2 component (dihydrolipoamide succinyltransferase): odhB.
* 2-Oxoadipate <=> L-2-Aminoadipate. L-2-Aminoadipate + 2-Oxoglutarate <=> 2-Oxoadipate + L-Glutamate (R01939, EC 2.6.1.39). Catalysed by 2-aminoadipate transaminase: QC826_08695.
* Pyruvate => Acetyl-CoA. Pyruvate + CoA + NAD+ <=> Acetyl-CoA + CO2 + NADH + H+ (R00209, EC 1.2.1.104). Catalysed by pyruvate dehydrogenase E1 component: aceE (QC826_04645); dihydrolipoyl dehydrogenase: lpdA, QC826_30295; pyruvate dehydrogenase E2 component (dihydrolipoyllysine-residue acetyltransferase): aceF (QC826_04650).
* 3-Methyl-2-oxobutanoic acid => 2-Methylpropanoyl-CoA. 3-Methyl-2-oxobutanoic acid + CoA + NAD+ <=> 2-Methylpropanoyl-CoA + CO2 + NADH + H+ (R01210, EC 1.2.1.25). Catalysed by dihydrolipoyl dehydrogenase: lpdA, QC826_30295.
* 2-Oxobutanoate <=> (S)-2-Aminobutanoate. (S)-2-Aminobutanoate + 2-Oxoglutarate <=> 2-Oxobutanoate + L-Glutamate (R10991, EC 2.6.1.42). Catalysed by branched-chain amino acid aminotransferase: QC826_11560.
* (S)-3-Methyl-2-oxopentanoic acid => (S)-2-Methylbutanoyl-CoA. (S)-3-Methyl-2-oxopentanoic acid + CoA + NAD+ <=> (S)-2-Methylbutanoyl-CoA + CO2 + NADH + H+ (R03171, EC 1.2.1.25). Catalysed by dihydrolipoyl dehydrogenase: lpdA, QC826_30295.
* alpha-Isopropylmalate => (2R,3S)-3-Isopropylmalate. (2R,3S)-3-Isopropylmalate <=> alpha-Isopropylmalate (R10170, EC 4.2.1.33). Catalysed by 3-isopropylmalate/(R)-2-methylmalate dehydratase large subunit: leuC; 3-isopropylmalate/(R)-2-methylmalate dehydratase small subunit: leuD.
* (2R,3S)-3-Isopropylmalate => 4-Methyl-2-oxopentanoate. (2R,3S)-3-Isopropylmalate + NAD+ <=> 4-Methyl-2-oxopentanoate + CO2 + NADH + H+ (R10052, EC 1.1.1.85). Catalysed by 3-isopropylmalate dehydrogenase: leuB.
* 4-Methyl-2-oxopentanoate <=> L-Leucine. L-Leucine + 2-Oxoglutarate <=> 4-Methyl-2-oxopentanoate + L-Glutamate (R01090, EC 2.6.1.42). Catalysed by branched-chain amino acid aminotransferase: QC826_11560.
* 4-Methyl-2-oxopentanoate => 3-Methylbutanoyl-CoA. 4-Methyl-2-oxopentanoate + CoA + NAD+ <=> 3-Methylbutanoyl-CoA + CO2 + NADH + H+ (R01651, EC 1.2.1.25). Catalysed by dihydrolipoyl dehydrogenase: lpdA, QC826_30295.
* L-Alanine <=> Pyruvate. L-Alanine + Glyoxylate <=> Pyruvate + Glycine (R00369, EC 2.6.1.-). Catalysed by 2-aminoadipate transaminase: QC826_08695.
* 2-(2'-Methylthio)ethylmalic acid <=> 3-(2'-Methylthio)ethylmalic acid (R08620, EC 4.2.1.170). Catalysed by 3-isopropylmalate/(R)-2-methylmalate dehydratase large subunit: leuC.
* Links 2-Oxo-5-methylthiopentanoic acid and Homomethionine. 2-Oxo-5-methylthiopentanoic acid + L-Amino acid <=> Homomethionine + 2-Oxo acid (R08622, EC 2.6.1.-). Catalysed by branched-chain amino acid aminotransferase: QC826_11560.
* 2-(3'-Methylthio)propylmalic acid <=> 3-(3'-Methylthio)propylmalic acid (R08624, EC 4.2.1.170). Catalysed by 3-isopropylmalate/(R)-2-methylmalate dehydratase large subunit: leuC.
* Links 2-Oxo-6-methylthiohexanoic acid and Dihomomethionine. 2-Oxo-6-methylthiohexanoic acid + L-Amino acid <=> Dihomomethionine + 2-Oxo acid (R08626, EC 2.6.1.-). Catalysed by branched-chain amino acid aminotransferase: QC826_11560.
* 2-(4'-Methylthio)butylmalic acid <=> 3-(4'-Methylthio)butylmalic acid (R08628, EC 4.2.1.170). Catalysed by 3-isopropylmalate/(R)-2-methylmalate dehydratase large subunit: leuC.
* 2-(5'-Methylthio)pentylmalic acid <=> 3-(5'-Methylthio)pentylmalic acid (R08634, EC 4.2.1.170). Catalysed by 3-isopropylmalate/(R)-2-methylmalate dehydratase large subunit: leuC.
* 2-(6'-Methylthio)hexylmalic acid <=> 3-(6'-Methylthio)hexylmalic acid (R08641, EC 4.2.1.170). Catalysed by 3-isopropylmalate/(R)-2-methylmalate dehydratase large subunit: leuC.
* 2-(7'-Methylthio)heptylmalic acid <=> 3-(7'-Methylthio)heptylmalic acid (R08645, EC 4.2.1.170). Catalysed by 3-isopropylmalate/(R)-2-methylmalate dehydratase large subunit: leuC.

## Modules complete in this genome
* Valine/isoleucine biosynthesis, pyruvate => valine / 2-oxobutanoate => isoleucine (M00019)
* Citrate cycle, first carbon oxidation, oxaloacetate => 2-oxoglutarate (M00010)
* Leucine biosynthesis, 2-oxoisovalerate => 2-oxoisocaproate (M00432)
* Pyruvate oxidation, pyruvate => acetyl-CoA (M00307)
